# Biosynthesis of secondary metabolites - Stutzerimonas stutzeri RCH2 (part 2 of 3)
KEGG pathway psh01110
Organism: Stutzerimonas stutzeri RCH2 (Prokaryotes > Bacteria > other Gammaproteobacteria > Stutzerimonas)
The steps and any description are KEGG's general ones. This genome's genes are matched to them by orthology.

## Zeaxanthin biosynthesis, lycopene => beta-carotene => zeaxanthin (module M01045, complete in this genome)
4) beta-Cryptoxanthin <=> Zeaxanthin. beta-Cryptoxanthin + 2 Reduced ferredoxin + H+ + Oxygen <=> Zeaxanthin + 2 Oxidized ferredoxin + H2O (R07559, EC 1.14.15.24). Catalysed by beta-carotene 3-hydroxylase: Psest_0406.

## Phenylalanine biosynthesis, chorismate => phenylpyruvate => phenylalanine (module M00024, complete in this genome)
1) Chorismate <=> Prephenate (R01715, EC 5.4.99.5). Catalysed by chorismate mutase / prephenate dehydratase: Psest_1984.
2) Prephenate <=> Phenylpyruvate. Prephenate <=> Phenylpyruvate + H2O + CO2 (R01373, EC 4.2.1.51). Catalysed by chorismate mutase / prephenate dehydratase: Psest_1984.
3) Phenylpyruvate <=> L-Phenylalanine. L-Phenylalanine + 2-Oxoglutarate <=> Phenylpyruvate + L-Glutamate (R00694, EC 2.6.1.1, 2.6.1.57, 2.6.1.9). Catalysed by aspartate aminotransferase: Psest_0779; histidinol-phosphate aminotransferase: Psest_1985, Psest_3297; aromatic-amino-acid transaminase: Psest_1295.

## C10-C20 isoprenoid biosynthesis, bacteria (module M00364, complete in this genome)
1) Dimethylallyl diphosphate + Isopentenyl diphosphate <=> Geranyl diphosphate. Dimethylallyl diphosphate + Isopentenyl diphosphate <=> Diphosphate + Geranyl diphosphate (R01658, EC 2.5.1.1). Catalysed by geranylgeranyl diphosphate synthase, type II: Psest_0400, Psest_0642.
2) Geranyl diphosphate + Isopentenyl diphosphate <=> trans,trans-Farnesyl diphosphate. Geranyl diphosphate + Isopentenyl diphosphate <=> Diphosphate + trans,trans-Farnesyl diphosphate (R02003, EC 2.5.1.10). Catalysed by geranylgeranyl diphosphate synthase, type II: Psest_0400, Psest_0642.
3) trans,trans-Farnesyl diphosphate + Isopentenyl diphosphate <=> Geranylgeranyl diphosphate. trans,trans-Farnesyl diphosphate + Isopentenyl diphosphate <=> Diphosphate + Geranylgeranyl diphosphate (R02061, EC 2.5.1.29). Catalysed by geranylgeranyl diphosphate synthase, type II: Psest_0400, Psest_0642.

## Tyrosine biosynthesis, chorismate => arogenate => tyrosine (module M00040, complete in this genome)
1) Chorismate <=> Prephenate. Reaction R01715 (Psest_1984), as in step 1 of module M00024.
2) Prephenate <=> L-Arogenate. Oxaloacetate + L-Arogenate <=> L-Aspartate + Prephenate (R01731, EC 2.6.1.57). Catalysed by aromatic-amino-acid transaminase: Psest_1295.
3) L-Arogenate <=> L-Tyrosine. L-Arogenate + NAD+ <=> L-Tyrosine + CO2 + NADH + H+ (R00732, EC 1.3.1.43). Catalysed by cyclohexadieny/prephenate dehydrogenase / 3-phosphoshikimate 1-carboxyvinyltransferase: Psest_1986.

## Cysteine biosynthesis, serine => cysteine (module M00021, complete in this genome)
1) L-Serine <=> O-Acetyl-L-serine. L-Serine + Acetyl-CoA <=> O-Acetyl-L-serine + CoA (R00586, EC 2.3.1.30). Catalysed by serine O-acetyltransferase: Psest_1249, Psest_1267.
2) O-Acetyl-L-serine + Hydrogen sulfide <=> L-Cysteine. O-Acetyl-L-serine + Hydrogen sulfide <=> L-Cysteine + Acetate (R00897, EC 2.5.1.47). Catalysed by cysteine synthase: Psest_1855.

## Lysine biosynthesis, DAP aminotransferase pathway, aspartate => lysine (module M00527, partly present)
1) L-Aspartate <=> 4-Phospho-L-aspartate. Reaction R00480 (Psest_2988, Psest_4094), as in step 1 of module M00018.
2) 4-Phospho-L-aspartate <=> L-Aspartate 4-semialdehyde. Reaction R02291 (Psest_2588), as in step 2 of module M00018.
3) L-Aspartate 4-semialdehyde <=> (2S,4S)-4-Hydroxy-2,3,4,5-tetrahydrodipicolinate. L-Aspartate 4-semialdehyde + Pyruvate <=> (2S,4S)-4-Hydroxy-2,3,4,5-tetrahydrodipicolinate + H2O (R10147, EC 4.3.3.7). Catalysed by 4-hydroxy-tetrahydrodipicolinate synthase: Psest_1515.
4) (2S,4S)-4-Hydroxy-2,3,4,5-tetrahydrodipicolinate <=> 2,3,4,5-Tetrahydrodipicolinate. 2,3,4,5-Tetrahydrodipicolinate + NAD+ + H2O <=> (2S,4S)-4-Hydroxy-2,3,4,5-tetrahydrodipicolinate + NADH + H+ (R04198, EC 1.17.1.8). Catalysed by 4-hydroxy-tetrahydrodipicolinate reductase: Psest_0966. Alternatively: 2,3,4,5-Tetrahydrodipicolinate + NADP+ + H2O <=> (2S,4S)-4-Hydroxy-2,3,4,5-tetrahydrodipicolinate + NADPH + H+ (R04199, EC 1.17.1.8). Catalysed by 4-hydroxy-tetrahydrodipicolinate reductase: Psest_0966.
5) 2,3,4,5-Tetrahydrodipicolinate <=> LL-2,6-Diaminoheptanedioate. Reaction R07613. No gene is listed for this step.
6) LL-2,6-Diaminoheptanedioate <=> meso-2,6-Diaminoheptanedioate (R02735, EC 5.1.1.7). Catalysed by diaminopimelate epimerase: Psest_3765.
7) meso-2,6-Diaminoheptanedioate <=> L-Lysine. meso-2,6-Diaminoheptanedioate <=> L-Lysine + CO2 (R00451, EC 4.1.1.20). Catalysed by diaminopimelate decarboxylase: Psest_3764.

## Glyoxylate cycle (module M00012, partly present)
1) Acetyl-CoA + Oxaloacetate <=> Citrate. Citrate + CoA <=> Acetyl-CoA + H2O + Oxaloacetate (R00351, EC 2.3.3.1, 2.3.3.5). Catalysed by citrate synthase: Psest_2499; 2-methylcitrate synthase: Psest_2320.
2) Citrate <=> cis-Aconitate. Citrate <=> cis-Aconitate + H2O (R01325, EC 4.2.1.3). Catalysed by aconitate hydratase: Psest_2521; aconitate hydratase 2 / 2-methylisocitrate dehydratase: Psest_2309.
3) cis-Aconitate <=> Isocitrate. Isocitrate <=> cis-Aconitate + H2O (R01900, EC 4.2.1.3). Catalysed by aconitate hydratase: Psest_2521; aconitate hydratase 2 / 2-methylisocitrate dehydratase: Psest_2309.
4) Isocitrate <=> Glyoxylate. Isocitrate <=> Succinate + Glyoxylate (R00479, EC 4.1.3.1). Catalysed by isocitrate/methylisocitrate lyase: Psest_2014.
5) Acetyl-CoA + Glyoxylate <=> (S)-Malate. (S)-Malate + CoA <=> Acetyl-CoA + H2O + Glyoxylate (R00472, EC 2.3.3.9). Catalysed by malate synthase: Psest_0354, Psest_3837.
6) (S)-Malate <=> Oxaloacetate. Reaction R00342. No gene is listed for this step.

## Trehalose biosynthesis, D-glucose-1P => trehalose (module M00565, partly present)
1) D-Glucose 1-phosphate <=> ADP-glucose. Reaction R00948. No gene is listed for this step.
2) ADP-glucose <=> Amylose. ADP-glucose + Amylose <=> ADP + Amylose (R02421, EC 2.4.1.21). Catalysed by starch synthase: Psest_2172.
3) Amylose <=> Starch (R02110, EC 2.4.1.18). Catalysed by 1,4-alpha-glucan branching enzyme: Psest_2158.
4) Starch <=> Maltodextrin. Starch + n H2O <=> (n+1) Maltodextrin (R11261, EC 3.2.1.68). Catalysed by isoamylase: Psest_2167.
5) Maltodextrin <=> 1-alpha-D-[(1->4)-alpha-D-Glucosyl](n-1)-alpha-D-glucopyranoside (R01824, EC 5.4.99.15). Catalysed by (1->4)-alpha-D-glucan 1-alpha-D-glucosylmutase: Psest_2169.
6) 1-alpha-D-[(1->4)-alpha-D-Glucosyl](n-1)-alpha-D-glucopyranoside <=> alpha,alpha-Trehalose. 1-alpha-D-[(1->4)-alpha-D-Glucosyl](n-1)-alpha-D-glucopyranoside + H2O <=> alpha,alpha-Trehalose + Maltodextrin (R11256, EC 3.2.1.141). Catalysed by maltooligosyltrehalose trehalohydrolase: Psest_2171.

## Ornithine-ammonia cycle (module M00978, partly present)
1) Ammonia <=> L-Glutamine. ATP + L-Glutamate + Ammonia <=> ADP + Orthophosphate + L-Glutamine (R00253, EC 6.3.1.2). Catalysed by glutamine synthetase: Psest_2367, Psest_3928, Psest_4286, Psest_4288.
2) L-Glutamine <=> Carbamoyl phosphate. 2 ATP + L-Glutamine + HCO3- + H2O <=> 2 ADP + Orthophosphate + L-Glutamate + Carbamoyl phosphate (R00575, EC 6.3.5.5). Catalysed by carbamoyl-phosphate synthase large subunit: Psest_0968; carbamoyl-phosphate synthase small subunit: Psest_0967.
3) Carbamoyl phosphate <=> L-Citrulline. Carbamoyl phosphate + L-Ornithine <=> Orthophosphate + L-Citrulline (R01398, EC 2.1.3.3). Catalysed by ornithine carbamoyltransferase: Psest_0271, Psest_1291.
4) L-Citrulline <=> N-(L-Arginino)succinate. ATP + L-Citrulline + L-Aspartate <=> AMP + Diphosphate + N-(L-Arginino)succinate (R01954, EC 6.3.4.5). Catalysed by argininosuccinate synthase: Psest_3121.
5) N-(L-Arginino)succinate <=> L-Arginine. N-(L-Arginino)succinate <=> Fumarate + L-Arginine (R01086, EC 4.3.2.1). Catalysed by argininosuccinate lyase: Psest_3751.
6) L-Arginine <=> CO2 + Ammonia. Reaction R13308. No gene is listed for this step.

## Lutein biosynthesis, plants, lycopene => lutein (module M01040, partly present)
1) Lycopene <=> delta-Carotene. Reaction R06963. No gene is listed for this step.
2) delta-Carotene <=> alpha-Carotene (R06962, EC 5.5.1.19). Catalysed by lycopene beta-cyclase: Psest_0403.
3) alpha-Carotene <=> Zeinoxanthin. alpha-Carotene + 2 Reduced ferredoxin + H+ + Oxygen <=> Zeinoxanthin + 2 Oxidized ferredoxin + H2O (R07530, EC 1.14.15.24). Catalysed by beta-carotene 3-hydroxylase: Psest_0406.
4) Zeinoxanthin <=> Lutein. Reaction R07531. No gene is listed for this step.

## Further reactions
3-Oxo-OPC8-CoA <=> OPC6-CoA. OPC6-CoA + Acetyl-CoA <=> CoA + 3-Oxo-OPC8-CoA (R07891, EC 2.3.1.16). Catalysed by acetyl-CoA acyltransferase: Psest_1829, Psest_2653.
3-Oxo-OPC6-CoA <=> OPC4-CoA. OPC4-CoA + Acetyl-CoA <=> CoA + 3-Oxo-OPC6-CoA (R07895, EC 2.3.1.16). Catalysed by acetyl-CoA acyltransferase: Psest_1829, Psest_2653.
3-Oxo-OPC4-CoA <=> (+)-7-Isojasmonic acid CoA. (+)-7-Isojasmonic acid CoA + Acetyl-CoA <=> CoA + 3-Oxo-OPC4-CoA (R07899, EC 2.3.1.16). Catalysed by acetyl-CoA acyltransferase: Psest_1829, Psest_2653.
Acetyl-CoA <=> Acetoacetyl-CoA. 2 Acetyl-CoA <=> CoA + Acetoacetyl-CoA (R00238, EC 2.3.1.16, 2.3.1.9). Catalysed by acetyl-CoA C-acetyltransferase: Psest_1076, Psest_2446, Psest_2476; acetyl-CoA acyltransferase: Psest_1829, Psest_2653.
trans-Anhydromevalonate 5-phosphate <=> Isopentenyl phosphate. trans-Anhydromevalonate 5-phosphate <=> Isopentenyl phosphate + CO2 (R12895, EC 4.1.1.126). Catalysed by flavin prenyltransferase: Psest_0674.
1,4-Dihydroxy-2-naphthoyl-CoA <=> 1,4-Dihydroxy-2-naphthoate. 1,4-Dihydroxy-2-naphthoyl-CoA + H2O <=> 1,4-Dihydroxy-2-naphthoate + CoA (R07262, EC 3.1.2.28). Catalysed by 1,4-dihydroxy-2-naphthoyl-CoA hydrolase: Psest_2468.
2-Phosphoglycolate <=> Glycolate. 2-Phosphoglycolate + H2O <=> Glycolate + Orthophosphate (R01334, EC 3.1.3.18). Catalysed by phosphoglycolate phosphatase: Psest_1681, Psest_3651.
Glycolate + Oxygen <=> Glyoxylate + Hydrogen peroxide (R00475, EC 1.1.3.15). Catalysed by glycolate dehydrogenase FAD-linked subunit: Psest_3841; glycolate dehydrogenase FAD-binding subunit: Psest_3840; glycolate dehydrogenase iron-sulfur subunit: Psest_3839.
Hydrogen peroxide <=> Oxygen. 2 Hydrogen peroxide <=> Oxygen + 2 H2O (R00009, EC 1.11.1.6). Catalysed by catalase: Psest_0775, Psest_3578, Psest_4313.
Glyoxylate + L-Glutamate <=> 2-Oxoglutarate + Glycine. Glycine + 2-Oxoglutarate <=> Glyoxylate + L-Glutamate (R00372, EC 2.6.1.-). Catalysed by 2-aminoadipate transaminase: Psest_1990.
Glycine <=> L-Serine. 5,10-Methylenetetrahydrofolate + Glycine + H2O <=> Tetrahydrofolate + L-Serine (R00945, EC 2.1.2.1). Catalysed by glycine hydroxymethyltransferase: Psest_3404.
Hydroxypyruvate <=> D-Glycerate. D-Glycerate + NAD+ <=> Hydroxypyruvate + NADH + H+ (R01388, EC 1.1.1.29, 1.1.1.81). Catalysed by glycerate dehydrogenase: Psest_3223; glyoxylate/hydroxypyruvate reductase: Psest_2788.
Hydroxypyruvate <=> D-Glycerate. D-Glycerate + NADP+ <=> Hydroxypyruvate + NADPH + H+ (R01392, EC 1.1.1.79, 1.1.1.81). Catalysed by glyoxylate/hydroxypyruvate reductase: Psest_2788.
Glycine <=> Ammonia. Glycine + Tetrahydrofolate + NAD+ <=> 5,10-Methylenetetrahydrofolate + Ammonia + CO2 + NADH + H+ (R01221, EC 1.4.1.27). Catalysed by glycine cleavage system P protein (glycine dehydrogenase): Psest_0183; dihydrolipoyl dehydrogenase: Psest_2492; glycine cleavage system T protein (aminomethyltransferase): Psest_0181; glycine cleavage system H protein: Psest_0182, Psest_4125.
1,4-Dihydroxy-2-naphthoate + all-trans-Polyprenyl diphosphate <=> Demethylmenaquinol. all-trans-Polyprenyl diphosphate + 1,4-Dihydroxy-2-naphthoate <=> Demethylmenaquinol + Diphosphate + CO2 (R10757, EC 2.5.1.74). Catalysed by 1,4-dihydroxy-2-naphthoate polyprenyltransferase: Psest_1223.
Demethylmenaquinol <=> Menaquinol. Demethylmenaquinol + S-Adenosyl-L-methionine <=> Menaquinol + S-Adenosyl-L-homocysteine (R09736, EC 2.1.1.163). Catalysed by demethylmenaquinone methyltransferase / 2-methoxy-6-polyprenyl-1,4-benzoquinol methylase: Psest_3940.
D-Fructose 6-phosphate <=> D-Mannose 6-phosphate. D-Mannose 6-phosphate <=> D-Fructose 6-phosphate (R00772, EC 5.3.1.8). Catalysed by mannose-1-phosphate guanylyltransferase / mannose-6-phosphate isomerase: Psest_3174.
D-Mannose 6-phosphate <=> D-Mannose 1-phosphate (R01818, EC 5.4.2.8). Catalysed by phosphomannomutase / phosphoglucomutase: Psest_3806.
D-Mannose 1-phosphate <=> GDP-mannose. GTP + D-Mannose 1-phosphate <=> Diphosphate + GDP-mannose (R00885, EC 2.7.7.13). Catalysed by mannose-1-phosphate guanylyltransferase: Psest_1821; mannose-1-phosphate guanylyltransferase / mannose-6-phosphate isomerase: Psest_3174.
L-Galactose <=> L-Galactono-1,4-lactone. L-Galactose + NAD+ <=> L-Galactono-1,4-lactone + NADH + H+ (R07675, EC 1.1.1.122). Catalysed by D-threo-aldose 1-dehydrogenase: Psest_2353.
Anthraniloyl-CoA <=> 2-Methylquinolin-4-ol. Anthraniloyl-CoA + 2 Malonyl-CoA <=> 2-Methylquinolin-4-ol + 3 CO2 + 3 CoA (R12049, EC 2.3.1.-). Catalysed by acyl carrier protein: Psest_1689, Psest_2885, Psest_3689, Psest_3690.
Indoleglycerol phosphate <=> Indole. Indoleglycerol phosphate <=> Indole + D-Glyceraldehyde 3-phosphate (R02340, EC 4.2.1.20). Catalysed by tryptophan synthase alpha chain: Psest_0062; tryptophan synthase beta chain: Psest_0063, Psest_2636.
L-Methionine <=> S-Adenosyl-L-methionine. Orthophosphate + Diphosphate + S-Adenosyl-L-methionine <=> ATP + L-Methionine + H2O (R00177, EC 2.5.1.6). Catalysed by S-adenosylmethionine synthetase: Psest_0323.
Canthaxanthin <=> Phoenicoxanthin. Canthaxanthin + 2 Reduced ferredoxin + H+ + Oxygen <=> Phoenicoxanthin + 2 Oxidized ferredoxin + H2O (R07568, EC 1.14.15.24). Catalysed by beta-carotene 3-hydroxylase: Psest_0406.
Phoenicoxanthin <=> Astaxanthin. Phoenicoxanthin + 2 Reduced ferredoxin + H+ + Oxygen <=> Astaxanthin + 2 Oxidized ferredoxin + H2O (R07572, EC 1.14.15.24). Catalysed by beta-carotene 3-hydroxylase: Psest_0406.
Siroheme <=> 12,18-Didecarboxysiroheme. Siroheme <=> 12,18-Didecarboxysiroheme + 2 CO2 (R12000, EC 4.1.1.111). Catalysed by siroheme decarboxylase: Psest_0822, Psest_0823, Psest_0824, Psest_0825.
L-Arogenate <=> L-Phenylalanine. L-Arogenate <=> L-Phenylalanine + H2O + CO2 (R00691, EC 4.2.1.51). Catalysed by chorismate mutase / prephenate dehydratase: Psest_1984.
3-Dehydroshikimate <=> 3,4-Dihydroxybenzoate. 3-Dehydroshikimate <=> 3,4-Dihydroxybenzoate + H2O (R01627, EC 4.2.1.118). Catalysed by 3-dehydroshikimate dehydratase: Psest_4071.
Cadaverine => N-Hydroxycadaverine. Cadaverine + FADH2 + Oxygen <=> N-Hydroxycadaverine + FAD + H2O (R13598, EC 1.14.13.-). Catalysed by putrescine/cadaverine/1,3-diaminopropane N-hydroxylase: Psest_0648.
L-Glutamate + L-Cysteine => gamma-L-Glutamyl-L-cysteine. ATP + L-Glutamate + L-Cysteine <=> ADP + Orthophosphate + gamma-L-Glutamyl-L-cysteine (R00894, EC 6.3.2.2). Catalysed by glutamate---cysteine ligase: Psest_3998.
L-Histidine => Hercynine. L-Histidine + 3 S-Adenosyl-L-methionine + H+ <=> Hercynine + 3 S-Adenosyl-L-homocysteine (R01169, EC 2.1.1.44). Catalysed by L-histidine Nalpha-methyltransferase: Psest_2927.
trans,trans-Farnesyl diphosphate <=> di-trans,poly-cis-Undecaprenyl diphosphate. trans,trans-Farnesyl diphosphate + 8 Isopentenyl diphosphate <=> di-trans,poly-cis-Undecaprenyl diphosphate + 8 Diphosphate (R06447, EC 2.5.1.31). Catalysed by undecaprenyl diphosphate synthase: Psest_2838.
trans,trans-Farnesyl diphosphate <=> all-trans-Octaprenyl diphosphate. trans,trans-Farnesyl diphosphate + 5 Isopentenyl diphosphate <=> all-trans-Octaprenyl diphosphate + 5 Diphosphate (R09248, EC 2.5.1.90). Catalysed by octaprenyl-diphosphate synthase: Psest_3388.
Acyl-carrier protein + Malonyl-CoA <=> Malonyl-[acyl-carrier protein]. Malonyl-CoA + Acyl-carrier protein <=> CoA + Malonyl-[acyl-carrier protein] (R01626, EC 2.3.1.39). Catalysed by [acyl-carrier-protein] S-malonyltransferase: Psest_1687.
Acetyl-CoA <=> Malonyl-CoA. ATP + Acetyl-CoA + HCO3- <=> ADP + Orthophosphate + Malonyl-CoA (R00742, EC 6.4.1.2). Catalysed by acetyl-CoA carboxylase, biotin carboxylase subunit: Psest_1019; acetyl-CoA carboxylase carboxyl transferase subunit alpha: Psest_2826; acetyl-CoA carboxylase carboxyl transferase subunit beta: Psest_2583; acetyl-CoA carboxylase biotin carboxyl carrier protein: Psest_1020.
Acetaldehyde <=> Acetate. Acetaldehyde + NAD+ + H2O <=> Acetate + NADH + H+ (R00710, EC 1.2.1.3). Catalysed by aldehyde dehydrogenase (NAD+): Psest_0905.
Acetate <=> Acetyl-CoA. ATP + Acetate + CoA <=> AMP + Diphosphate + Acetyl-CoA (R00235, EC 6.2.1.1). Catalysed by acetyl-CoA synthetase: Psest_2220, Psest_2657.
Propanoyl-CoA + Acetyl-CoA <=> 2-Methylacetoacetyl-CoA. Propanoyl-CoA + Acetyl-CoA <=> CoA + 2-Methylacetoacetyl-CoA (R00927, EC 2.3.1.16). Catalysed by acetyl-CoA acyltransferase: Psest_1829, Psest_2653.
cis-beta-D-Glucosyl-2-hydroxycinnamate <=> cis-2-Hydroxycinnamate. cis-beta-D-Glucosyl-2-hydroxycinnamate + H2O <=> cis-2-Hydroxycinnamate + D-Glucose (R04998, EC 3.2.1.21). Catalysed by beta-glucosidase: Psest_1575.
Acetaldehyde <=> Acetate. Acetaldehyde + NADP+ + H2O <=> Acetate + NADPH + H+ (R00711, EC 1.2.1.-). Catalysed by aldehyde dehydrogenase: Psest_0671, Psest_2276.
Malonyl-CoA <=> Dodecanoyl-[acyl-carrier protein]. Malonyl-CoA + Acetyl-CoA <=> Dodecanoyl-[acyl-carrier protein] (R11671). Catalysed by 3-oxoacyl-[acyl-carrier protein] reductase: Psest_1147, Psest_1688, Psest_2358, Psest_3703; enoyl-[acyl-carrier protein] reductase I: Psest_2063; [acyl-carrier-protein] S-malonyltransferase: Psest_1687.
4-Hydroxybenzoyl-CoA <=> 4-Hydroxybenzoate. 4-Hydroxybenzoyl-CoA + H2O <=> 4-Hydroxybenzoate + CoA (R01301, EC 3.1.2.23). Catalysed by 4-hydroxybenzoyl-CoA thioesterase: Psest_1498.
L-Aspartate <=> Oxaloacetate. L-Aspartate + 2-Oxoglutarate <=> Oxaloacetate + L-Glutamate (R00355, EC 2.6.1.1). Catalysed by aspartate aminotransferase: Psest_0779.
Oxaloacetate <=> Phosphoenolpyruvate. ATP + Oxaloacetate <=> ADP + Phosphoenolpyruvate + CO2 (R00341, EC 4.1.1.49). Catalysed by phosphoenolpyruvate carboxykinase (ATP): Psest_3988.
Pyruvate <=> Phosphoenolpyruvate. ATP + Pyruvate + H2O <=> AMP + Phosphoenolpyruvate + Orthophosphate (R00199, EC 2.7.9.2). Catalysed by pyruvate, water dikinase: Psest_2316.
Pyruvate <=> Phosphoenolpyruvate. ATP + Pyruvate <=> ADP + Phosphoenolpyruvate (R00200, EC 2.7.1.40). Catalysed by pyruvate kinase: Psest_1177, Psest_3190.
Pyruvate <=> Acetyl-CoA. Pyruvate + CoA + NAD+ <=> Acetyl-CoA + CO2 + NADH + H+ (R00209, EC 1.2.1.104). Catalysed by pyruvate dehydrogenase E1 component subunit alpha: Psest_2219; pyruvate dehydrogenase E1 component subunit beta: Psest_2218; pyruvate dehydrogenase E1 component: Psest_0448; dihydrolipoyl dehydrogenase: Psest_2492; pyruvate dehydrogenase E2 component (dihydrolipoyllysine-residue acetyltransferase): Psest_0447, Psest_2217.
4-Coumarate <=> 4-Hydroxystyrene. 4-Coumarate <=> 4-Hydroxystyrene + CO2 (R02952, EC 4.1.1.102). Catalysed by flavin prenyltransferase: Psest_0674.
Sinapyl alcohol <=> Syringyl lignin (R03919, EC 1.11.1.21). Catalysed by catalase-peroxidase: Psest_2741.
L-Tyrosine <=> 3-(4-Hydroxyphenyl)pyruvate. L-Tyrosine + 2-Oxoglutarate <=> 3-(4-Hydroxyphenyl)pyruvate + L-Glutamate (R00734, EC 2.6.1.1, 2.6.1.57, 2.6.1.9). Catalysed by aspartate aminotransferase: Psest_0779; histidinol-phosphate aminotransferase: Psest_1985, Psest_3297; aromatic-amino-acid transaminase: Psest_1295.
Coniferyl alcohol <=> Guaiacyl lignin (R02596, EC 1.11.1.21). Catalysed by catalase-peroxidase: Psest_2741.
4-Coumaryl alcohol <=> p-Hydroxyphenyl lignin (R04007, EC 1.11.1.21). Catalysed by catalase-peroxidase: Psest_2741.
all-trans-Neurosporene <=> beta-Zeacarotene (R04801, EC 5.5.1.19). Catalysed by lycopene beta-cyclase: Psest_0403.
Dimethylallyl diphosphate <=> tRNA containing 6-isopentenyladenosine. Dimethylallyl diphosphate + tRNA adenine <=> Diphosphate + tRNA containing 6-isopentenyladenosine (R01122, EC 2.5.1.75). Catalysed by tRNA dimethylallyltransferase: Psest_0682.
Dimethylallyl diphosphate <=> 1-Hydroxy-2-methyl-2-butenyl 4-diphosphate. Dimethylallyl diphosphate + 2 Oxidized ferredoxin + H2O <=> 1-Hydroxy-2-methyl-2-butenyl 4-diphosphate + 2 Reduced ferredoxin + 2 H+ (R08210, EC 1.17.7.4). Catalysed by 4-hydroxy-3-methylbut-2-en-1-yl diphosphate reductase: Psest_3376.
Menaquinone <=> Menaquinol. Menaquinone + H+ + NADH <=> Menaquinol + NAD+ (R02964, EC 1.6.5.2). Catalysed by NAD(P)H dehydrogenase (quinone): Psest_2747; NAD(P)H dehydrogenase (quinone): Psest_1479, Psest_1580, Psest_2564.
2,3-Dihydroxybenzoate <=> Enterochelin. 6 ATP + 3 2,3-Dihydroxybenzoate + 3 L-Serine <=> Enterochelin + 6 AMP + 6 Diphosphate (R07644, EC 6.3.2.14). Catalysed by enterobactin synthetase component D / holo-[acyl-carrier protein] synthase: Psest_1827.
Phylloquinol <=> Phylloquinone. Phylloquinone + NADH + H+ <=> Phylloquinol + NAD+ (R03816, EC 1.6.5.2). Catalysed by NAD(P)H dehydrogenase (quinone): Psest_2747; NAD(P)H dehydrogenase (quinone): Psest_1479, Psest_1580, Psest_2564.
L-Valine <=> 3-Methyl-2-oxobutanoic acid. L-Valine + Pyruvate <=> 3-Methyl-2-oxobutanoic acid + L-Alanine (R01215, EC 2.6.1.66). Catalysed by alanine-synthesizing transaminase: Psest_1772.
L-Valine <=> 3-Methyl-2-oxobutanoic acid. L-Valine + H2O + NAD+ <=> 3-Methyl-2-oxobutanoic acid + Ammonia + NADH + H+ (R01434, EC 1.4.1.9). Catalysed by leucine dehydrogenase: Psest_3516.
L-Isoleucine <=> (S)-3-Methyl-2-oxopentanoic acid. L-Isoleucine + NAD+ + H2O <=> (S)-3-Methyl-2-oxopentanoic acid + Ammonia + NADH + H+ (R02196, EC 1.4.1.9). Catalysed by leucine dehydrogenase: Psest_3516.
2-Oxoglutarate <=> Succinyl-CoA. 2-Oxoglutarate + CoA + NAD+ <=> Succinyl-CoA + CO2 + NADH + H+ (R08549, EC 1.2.1.105). Catalysed by 2-oxoglutarate dehydrogenase E1 component: Psest_2494; dihydrolipoyl dehydrogenase: Psest_2492; 2-oxoglutarate dehydrogenase E2 component (dihydrolipoamide succinyltransferase): Psest_2493.
L-Glutamate <=> 2-Oxoglutarate. 2 L-Glutamate + NADP+ <=> L-Glutamine + 2-Oxoglutarate + NADPH + H+ (R00114, EC 1.4.1.13). Catalysed by glutamate synthase (NADPH) large chain: Psest_3711; glutamate synthase (NADPH) small chain: Psest_3710.
L-Glutamate <=> L-Glutamyl 5-phosphate. ATP + L-Glutamate <=> ADP + L-Glutamyl 5-phosphate (R00239, EC 2.7.2.11). Catalysed by glutamate 5-kinase: Psest_3384.
L-Glutamate <=> N-Acetyl-L-glutamate. Acetyl-CoA + L-Glutamate <=> CoA + N-Acetyl-L-glutamate (R00259, EC 2.3.1.1). Catalysed by glutamate N-acetyltransferase / amino-acid N-acetyltransferase: Psest_1130; amino-acid N-acetyltransferase: Psest_4000.
N-Acetyl-L-glutamate <=> N-Acetyl-L-glutamate 5-phosphate. ATP + N-Acetyl-L-glutamate <=> ADP + N-Acetyl-L-glutamate 5-phosphate (R02649, EC 2.7.2.8). Catalysed by acetylglutamate kinase: Psest_3807.
L-Glutamate + L-Aspartate 4-semialdehyde <=> 2-Oxoglutarate + L-2,4-Diaminobutanoate (R06977, EC 2.6.1.76). Catalysed by diaminobutyrate-2-oxoglutarate transaminase: Psest_4091.
Links L-2,4-Diaminobutanoate and 1,3-Diaminopropane. L-2,4-Diaminobutanoate <=> 1,3-Diaminopropane + CO2 (R07650, EC 4.1.1.86). Catalysed by L-2,4-diaminobutyrate decarboxylase: Psest_0649.
Uroporphyrinogen I <=> Coproporphyrinogen I. Uroporphyrinogen I <=> Coproporphyrinogen I + 4 CO2 (R04972, EC 4.1.1.37). Catalysed by uroporphyrinogen decarboxylase: Psest_3709.
Heme <=> Heme O. Heme + H2O + trans,trans-Farnesyl diphosphate <=> Heme O + Diphosphate (R07411, EC 2.5.1.141). Catalysed by heme o synthase: Psest_4334.
Heme O <=> Heme A. Heme O + H2O + 2 Acceptor <=> Heme A + 2 Reduced acceptor (R07412, EC 1.17.99.9). Catalysed by heme a synthase: Psest_4333.
Heme <=> Biliverdin-IX-delta. Heme + 3 Reduced acceptor + 3 Oxygen <=> Biliverdin-IX-delta + CO + Fe2+ + 3 Acceptor + 3 H2O (R11816, EC 1.14.99.58). Catalysed by heme oxygenase (biliverdin-IX-beta and delta-forming): Psest_1148.
3-Phospho-D-glycerate <=> 3-Phospho-D-glyceroyl phosphate. ATP + 3-Phospho-D-glycerate <=> ADP + 3-Phospho-D-glyceroyl phosphate (R01512, EC 2.7.2.3). Catalysed by phosphoglycerate kinase: Psest_0330.
3-Phospho-D-glycerate <=> 3-Phosphonooxypyruvate. 3-Phospho-D-glycerate + NAD+ <=> 3-Phosphonooxypyruvate + NADH + H+ (R01513, EC 1.1.1.95). Catalysed by D-3-phosphoglycerate dehydrogenase / 2-oxoglutarate reductase: Psest_3873.
L-Serine <=> Pyruvate. L-Serine <=> Pyruvate + Ammonia (R00220, EC 4.3.1.17, 4.3.1.19). Catalysed by L-serine dehydratase: Psest_0784; threonine dehydratase: Psest_3866.
L-Serine <=> O-Phospho-L-serine. O-Phospho-L-serine + H2O <=> L-Serine + Orthophosphate (R00582, EC 3.1.3.3). Catalysed by phosphoserine phosphatase: Psest_0489; phosphoserine / homoserine phosphotransferase: Psest_2327.
O-Phospho-L-serine <=> 3-Phosphonooxypyruvate. O-Phospho-L-serine + 2-Oxoglutarate <=> 3-Phosphonooxypyruvate + L-Glutamate (R04173, EC 2.6.1.52). Catalysed by phosphoserine aminotransferase: Psest_1983, Psest_2281.
L-Homocysteine <=> L-Methionine. 5-Methyltetrahydrofolate + L-Homocysteine <=> Tetrahydrofolate + L-Methionine (R00946, EC 2.1.1.13). Catalysed by 5-methyltetrahydrofolate--homocysteine methyltransferase: Psest_2102.
2-(2'-Methylthio)ethylmalic acid <=> 3-(2'-Methylthio)ethylmalic acid (R08620, EC 4.2.1.170). Catalysed by 3-isopropylmalate/(R)-2-methylmalate dehydratase large subunit: Psest_2591.
2-Oxo-5-methylthiopentanoic acid <=> Homomethionine. 2-Oxo-5-methylthiopentanoic acid + L-Amino acid <=> Homomethionine + 2-Oxo acid (R08622, EC 2.6.1.-). Catalysed by branched-chain amino acid aminotransferase: Psest_0450.
L-Homocysteine <=> L-Methionine. 5-Methyltetrahydropteroyltri-L-glutamate + L-Homocysteine <=> Tetrahydropteroyltri-L-glutamate + L-Methionine (R04405, EC 2.1.1.14). Catalysed by 5-methyltetrahydropteroyltriglutamate--homocysteine methyltransferase: Psest_1452.
D-Glycerate <=> 2-Phospho-D-glycerate. D-Glycerate + ATP <=> 2-Phospho-D-glycerate + ADP (R08572, EC 2.7.1.165). Catalysed by glycerate 2-kinase: Psest_1178.
2-Phospho-D-glycerate <=> Phosphoenolpyruvate. 2-Phospho-D-glycerate <=> Phosphoenolpyruvate + H2O (R00658, EC 4.2.1.11). Catalysed by enolase 1/2/3: Psest_2822.
2-Phospho-D-glycerate <=> 3-Phospho-D-glycerate (R01518, EC 5.4.2.12). Catalysed by 2,3-bisphosphoglycerate-independent phosphoglycerate mutase: Psest_0162.
Ammonia <=> Carbamoyl phosphate. ATP + Ammonia + HCO3- <=> ADP + Carbamoyl phosphate + H2O (R00150, EC 2.7.2.2). Catalysed by carbamate kinase: Psest_0270.
Ammonia <=> L-Glutamine. L-Glutamine + H2O <=> L-Glutamate + Ammonia (R00256, EC 3.5.1.2, 6.3.5.5). Catalysed by glutaminase: Psest_4081; carbamoyl-phosphate synthase large subunit: Psest_0968; carbamoyl-phosphate synthase small subunit: Psest_0967.
L-Proline <=> (S)-1-Pyrroline-5-carboxylate. L-Proline + NAD+ <=> (S)-1-Pyrroline-5-carboxylate + NADH + H+ (R01248, EC 1.5.1.2). Catalysed by pyrroline-5-carboxylate reductase: Psest_0283.
L-Proline <=> (S)-1-Pyrroline-5-carboxylate. L-Proline + NADP+ <=> (S)-1-Pyrroline-5-carboxylate + NADPH + H+ (R01251, EC 1.5.1.2). Catalysed by pyrroline-5-carboxylate reductase: Psest_0283.
L-Proline <=> (S)-1-Pyrroline-5-carboxylate. L-Proline + Quinone <=> (S)-1-Pyrroline-5-carboxylate + Hydroquinone (R01253, EC 1.5.5.2). Catalysed by RHH-type transcriptional regulator, proline utilization regulon repressor / proline dehydrogenase / delta 1-pyrroline-5-carboxylate dehydrogenase: Psest_3079.
ATP + Glycerol <=> ADP + sn-Glycerol 3-phosphate (R00847, EC 2.7.1.30). Catalysed by glycerol kinase: Psest_2773.
Links D-Glyceraldehyde and D-Glycerate. D-Glyceraldehyde + NAD+ + H2O <=> D-Glycerate + NADH + H+ (R01752, EC 1.2.1.3). Catalysed by aldehyde dehydrogenase (NAD+): Psest_0905.
Links Triacylglycerol and 1,2-Diacyl-sn-glycerol. Triacylglycerol + H2O <=> 1,2-Diacyl-sn-glycerol + Fatty acid (R02250, EC 3.1.1.3). Catalysed by triacylglycerol lipase: Psest_2340.
CDP-diacylglycerol <=> Phosphatidylserine. CDP-diacylglycerol + L-Serine <=> CMP + Phosphatidylserine (R01800, EC 2.7.8.8). Catalysed by CDP-diacylglycerol---serine O-phosphatidyltransferase: Psest_1039.
Phosphatidylserine <=> Phosphatidylethanolamine. Phosphatidylserine <=> Phosphatidylethanolamine + CO2 (R02055, EC 4.1.1.65). Catalysed by phosphatidylserine decarboxylase: Psest_0493.
Phosphatidate <=> CDP-diacylglycerol. CTP + Phosphatidate <=> Diphosphate + CDP-diacylglycerol (R01799, EC 2.7.7.41). Catalysed by phosphatidate cytidylyltransferase: Psest_2837.
Phosphatidate <=> 1-Acyl-sn-glycerol 3-phosphate. Phosphatidate + CoA <=> 1-Acyl-sn-glycerol 3-phosphate + Acyl-CoA (R02241, EC 2.3.1.51). Catalysed by 1-acyl-sn-glycerol-3-phosphate acyltransferase: Psest_0008.
